Pyrimidine metabolism in Methylocystis parvus
Subsystem of iMJC1_nov23 (hanepira/GSMM_iMJC1), a genome-scale metabolic model of Methylocystis parvus. It holds 29 reactions and 20 genes.
The model file names no subsystems; reactions are grouped by the subsystem or pathway that their identifiers have in BiGG, VMH, KEGG or MetaCyc, so a group may be only a fragment of its pathway.

- ATP + CMP + H+ <=> ADP + CDP in the cytosol_0. ATP:CMP phosphotransferase (EC 2.7.4.14, 2.7.4.25), encoded by OGR47_12905.
- ATP + CDP <=> ADP + CTP in the cytosol_0. ATP CDP phosphotransferase (EC 2.7.4.6), no gene assigned.
- ATP + NH3 + UTP <=> ADP + Phosphate + CTP + 2 H+ in the cytosol_0. UTP:ammonia ligase(ADP-forming) (EC 6.3.4.2), encoded by OGR47_16185 or OGR47_03070.
- H2O + CTP + H+ => NH3 + UTP in the cytosol_0. CTP aminohydrolase (EC 3.5.4.13), no gene assigned.
- H2O + ATP + L-Glutamine + UTP => ADP + Phosphate + L-Glutamate + CTP + 2 H+ in the cytosol_0. UTP L glutamine amido ligase ADP forming (EC 6.3.4.2), no gene assigned.
- CTP + trdrd => H2O + dCTP + trdox in the cytosol_0. 2 Deoxyuridine 5 triphosphate oxydized thioredoxin 2 oxidoreductase (EC 1.17.4.2), no gene assigned.
- ATP + dCDP <=> ADP + dCTP in the cytosol_0. ATP dCDP phosphotransferase (EC 2.7.4.6), encoded by OGR47_08185.
- H2O + H+ + dCTP => NH3 + dUTP in the cytosol_0. dCTP aminohydrolase (EC 3.5.4.13), encoded by OGR47_12940.
- H2O + dUTP => PPi + 2 H+ + dUMP in the cytosol_0. dUTP nucleotidohydrolase (EC 3.6.1.19, 3.6.1.23), no gene assigned.
- ATP + H+ + dUMP => ADP + dUDP in the cytosol_0. ATP dUMP phosphotransferase (EC 2.7.4.4, 2.7.4.9), no gene assigned.
- ATP + dUDP => ADP + dUTP in the cytosol_0. ATP dUDP phosphotransferase (EC 2.7.4.6), encoded by OGR47_08185.
- 5-10-Methylenetetrahydrofolate + dUMP => dTMP + Dihydrofolate in the cytosol_0. 5,10-Methylenetetrahydrofolate:dUMP C-methyltransferase (EC 2.1.1.45), encoded by OGR47_06525.
- ATP + H+ + dTMP <=> ADP + dTDP in the cytosol_0. ATP:dTMP phosphotransferase (EC 2.7.4.12, 2.7.4.13, 2.7.4.9), encoded by OGR47_09365.
- ATP + dTDP <=> ADP + TTP in the cytosol_0. ATP dTDP phosphotransferase (EC 2.7.4.6), encoded by OGR47_08185.
- NADPH + H+ + trdox <=> NADP + trdrd in the cytosol_0. NADPH oxidized thioredoxin oxidoreductase (EC 1.6.4.5, 1.8.1.9), encoded by OGR47_02100 or OGR47_02100.
- ATP + UDP <=> ADP + UTP in the cytosol_0. ATP UDP phosphotransferase (EC 2.7.4.6), encoded by OGR47_08185.
- ATP + H+ + dCMP <=> ADP + dCDP in the cytosol_0. ATP dCMP phosphotransferase (EC 2.7.4.14, 2.7.4.25), encoded by OGR47_12905.
- H2O + dCMP => Phosphate + Deoxycytidine in the cytosol_0. 2'-Deoxycytidine 5'-monophosphate phosphohydrolase (EC 3.1.3.-, 3.1.3.5), no gene assigned.
- H2O + H+ + Deoxycytidine => NH3 + Deoxyuridine in the cytosol_0. Deoxycytidine aminohydrolase (EC 3.5.4.14, 3.5.4.5), encoded by OGR47_02500.
- Phosphate + Deoxyuridine <=> Uracil + deoxyribose-1-phosphate in the cytosol_0. deoxyuridine:orthophosphate 2-deoxy-D-ribosyltransferase (EC 2.4.2.1, 2.4.2.23, 2.4.2.3), encoded by OGR47_10470.
- PRPP + Orotate => PPi + H+ + Orotidylic acid in the cytosol_0. Orotidine 5 phosphate diphosphate phospho alpha D ribosyl transferase (EC 2.4.2.10), encoded by OGR47_07770 or OGR47_10120.
- H+ + Orotidylic acid => CO2 + UMP in the cytosol_0. orotidine 5 phosphate carboxy lyase UMP forming (EC 4.1.1.23), encoded by OGR47_04010.
- ATP + H+ + UMP <=> ADP + UDP in the cytosol_0. ATP UMP phosphotransferase (EC 2.7.4.14, 2.7.4.22, 2.7.4.4), encoded by OGR47_16480 or OGR47_18760.
- H2O + S-Dihydroorotate <=> H+ + N-Carbamoyl-L-aspartate in the cytosol_0. (S)-Dihydroorotate amidohydrolase (EC 3.5.2.3), encoded by OGR47_00945 or OGR47_10195 or OGR47_00945 or OGR47_10195.
- ITP + Cytidine <=> CMP + H+ + IDP in the cytosol_0. ITP:cytidine 5'-phosphotransferase (EC 2.7.1.48), encoded by OGR47_12905.
- H2O + UppppU => UTP + H+ + UMP in the cytosol_0. P1 P4 bis5 uridyl tetraphosphate uridylohydrolase (EC 3.6.1.17), encoded by OGR47_06760.
- H2O + 2 ATP + L-Glutamine + H2CO3 => 2 ADP + Phosphate + L-Glutamate + 2 H+ + Carbamoylphosphate in the cytosol_0. hydrogen carbonate L glutamine amido ligase ADP forming carbamate phosphorylating (EC 6.3.5.5), encoded by OGR47_12390 or OGR47_04960.
- L-Aspartate + Carbamoylphosphate => Phosphate + H+ + N-Carbamoyl-L-aspartate in the cytosol_0. Carbamoyl-phosphate:L-aspartate carbamoyltransferase (EC 2.1.3.2), no gene assigned.
- H2O + H+ + Cytidine => NH3 + Uridine in the cytosol_0. Cytidine aminohydrolase (EC 3.5.4.5), encoded by OGR47_02500.

Genes: OGR47_12905, OGR47_08185, OGR47_04010, OGR47_07770, OGR47_10120, OGR47_00945, OGR47_10195, OGR47_06760, OGR47_16185, OGR47_03070, OGR47_12390, OGR47_04960, OGR47_12940, OGR47_02500, OGR47_16480, OGR47_18760, OGR47_09365, OGR47_02100, OGR47_06525, OGR47_10470